One subsystem of Path2Models BMID000000142106, a genome-scale metabolic model of Lawsonia intracellularis N343: 4 reactions and 4 genes.
The model assigns no subsystems; reactions are grouped by the KEGG pathway of their KEGG reaction, so a group may be only a fragment of its pathway. Arrows are two-way because the pipeline did not curate directions.

- a 1,2-diacylglycerol-3-phosphate + CoA <-> 1-acyl-sn-glycerol 3-phosphate + acyl-CoA in the intracellular. acyl-CoA:1-acyl-sn-glycerol-3-phosphate 2-O-acyltransferase (EC 2.3.1.51), encoded by LAW_RS00070 [LAW_00012].
- CoA + 1-acyl-sn-glycerol 3-phosphate <-> acyl-CoA + sn-glycerol 3-phosphate(2-) in the intracellular. acyl-CoA:sn-glycerol-3-phosphate 1-O-acyltransferase (EC 2.3.1.15), encoded by plsX [LAW_00164] or plsY [LAW_00201].
- H(+) + a 1,2-diacylglycerol-3-phosphate + ADP <-> ATP + 1,2-diacyl-sn-glycerol in the intracellular. ATP:1,2-diacylglycerol 3-phosphotransferase (EC 2.7.1.107), encoded by LAW_RS00560 [LAW_00100].
- 1,2-diacyl-sn-glycerol + phosphate <-> a 1,2-diacylglycerol-3-phosphate + H2O in the intracellular. 1,2-diacyl-sn-glycerol 3-phosphate phosphohydrolase (EC 3.1.3.4, 3.1.3.81), encoded by LAW_RS00560 [LAW_00100].

Subsystem: Glycerolipid metabolism